One subsystem of Model Exported from COBRA Toolbox (emilpaulitz/PCM), a genome-scale metabolic model of an organism or community that the file does not name: 3 reactions and 7 genes.

1. O-Phospho-4-hydroxy-L-threonine:2-oxoglutarate aminotransferase, EC 2.6.1.52
   alpha-Ketoglutarate, 2-Oxoglutarate + H+, proton + O-Phospho-4-hydroxy-L-threonine ⇌ Glutamate + 2-Oxo-3-hydroxy-4-phosphobutanoate  (chloroplast)
   Genes: LOC11443166 or lcl_NC_053049.1_prot_XP_003629163.1_3143

2. O-Phospho-4-hydroxy-L-threonine phospho-lyase (adding water), EC 4.2.3.1
   H2O, water + O-Phospho-4-hydroxy-L-threonine ⇌ Orthophosphate + 2 H+, proton + 4-Hydroxy-L-threonine  (chloroplast)
   Genes: LOC11423271 or LOC25494197 or lcl_NC_053043.1_prot_XP_003597553.1_4493 or lcl_NC_053045.1_prot_XP_013458437.1_6228

3. D-ribose 5-phosphate,D-glyceraldehyde 3-phosphate pyridoxal 5'-phosphate-lyase (glutamine-hydrolyzing), EC 4.3.3.6
   Glutamine + H+, proton + D-Ribose 5-phosphate + Glyceraldehyde 3-phosphate → 3 H2O, water + Orthophosphate + Glutamate + Pyridoxal phosphate  (chloroplast)
   Genes: lcl_NC_053043.1_prot_XP_003593782.1_721
   Note: Evidence and GPR from Uniprot or BRENDA

Subsystem: Vitamin B6 metabolism